One subsystem of Enterobacter aerogenes (ChildrenGutMicrobialGEMs), a genome-scale metabolic model of Klebsiella aerogenes: 15 reactions.

1. L-aspartate oxidase, EC 1.4.3.16
   L-Aspartate + O2 => H+ + Iminoaspartate + H2O2  (cyrosol)

2. quinolinate synthase, EC 2.5.1.72
   Glycerone-phosphate + Iminoaspartate => H+ + 2 H2O + Phosphate + Quinolinate  (cyrosol)

3. Nicotinate-nucleotide:pyrophosphate phosphoribosyltransferase, EC 2.4.2.19
   2 H+ + Quinolinate + PRPP => PPi + CO2 + Nicotinate ribonucleotide  (cyrosol)

4. ATP:nicotinamide-nucleotide adenylyltransferase, EC 2.7.7.1
   ATP + Nicotinate ribonucleotide <=> PPi + Deamido-NAD  (cyrosol)

5. Deamino-NAD+:ammonia ligase (AMP-forming), EC 6.3.1.5
   ATP + NH3 + Deamido-NAD => PPi + NAD + AMP  (cyrosol)

6. Nicotinate D-ribonucleotide phosphohydrolase, EC 3.1.3.5
   H2O + Nicotinate ribonucleotide => H+ + Phosphate + Nicotinate D-ribonucleoside  (cyrosol)

7. Nicotinate D-ribonucleoside:orthophosphate ribosyltransferase, EC 2.4.2.1
   Phosphate + Nicotinate D-ribonucleoside <=> Niacin + Ribose 1-phosphate  (cyrosol)

8. Nicotinate D-ribonucleotide:pyrophosphate phosphoribosyltransferase, EC 2.4.2.11
   PPi + Nicotinate ribonucleotide <=> H+ + Niacin + PRPP  (cyrosol)

9. N-Ribosylnicotinamide:orthophosphate ribosyltransferase, EC 2.4.2.1
   Phosphate + N-Ribosylnicotinamide <=> Ribose 1-phosphate + Nicotinamide  (cyrosol)

10. Nicotinamide amidohydrolase, EC 3.5.1.19
   H2O + Nicotinamide => NH3 + Niacin  (cyrosol)

11. NADPH:NAD+ oxidoreductase (B-specific), EC 1.6.1.1
   NAD + NADPH <=> NADH + NADP  (cyrosol)

12. ATP:NAD+ 2'-phosphotransferase, EC 2.7.1.23
   ATP + NAD <=> ADP + NADP  (cyrosol)

13. Nicotinamide ribonucleotide phosphohydrolase, EC 3.1.3.5
   H2O + Nicotinamide ribonucleotide => H+ + Phosphate + N-Ribosylnicotinamide  (cyrosol)

14. ATP:N-ribosylnicotinamide 5'-phosphotransferase, EC 2.7.1.22
   ATP + N-Ribosylnicotinamide <=> ADP + Nicotinamide ribonucleotide  (cyrosol)

15. ATP:nicotinamide-nucleotide adenylyltransferase, EC 2.7.7.1
   ATP + Nicotinamide ribonucleotide <=> PPi + NAD  (cyrosol)

Subsystem: Nicotinate and nicotinamide metabolism